Glycerolipid metabolism in Homo sapiens (part 1 of 2)
Subsystem of ecModel_batch (SysBioChalmers/EnzymeConstrained_humanModels), a genome-scale metabolic model of Homo sapiens. It holds 284 reactions and 30 genes.

- glycerol + NADP+ → pmet_HMR_0458 in the mitochondria. (arm), encoded by AKR1B1 or AKR1A1 or ADH5.
- 1.9425e-06 prot_P15121 [extracellular] + pmet_HMR_0458 [mitochondria] → glyceraldehyde [mitochondria] + H+ [mitochondria] + NADPH [mitochondria]. (No1), encoded by AKR1B1.
- glyceraldehyde + H2O + NAD+ → pmet_HMR_0459 in the mitochondria. (arm), encoded by ALDH3A2 or ALDH1B1 or ALDH9A1.
- 7.9365e-05 prot_P51648 [extracellular] + pmet_HMR_0459 [mitochondria] → glycerate [mitochondria] + 2 H+ [mitochondria] + NADH [mitochondria]. (No1), encoded by ALDH3A2.
- 7.9365e-05 prot_P30837 [extracellular] + pmet_HMR_0459 [mitochondria] → glycerate [mitochondria] + 2 H+ [mitochondria] + NADH [mitochondria]. (No2), encoded by ALDH1B1.
- 7.9365e-05 prot_P49189 [extracellular] + pmet_HMR_0459 [mitochondria] → glycerate [mitochondria] + 2 H+ [mitochondria] + NADH [mitochondria]. (No3), encoded by ALDH9A1.
- 0.0098155 prot_P14550 [extracellular] + pmet_HMR_0458 [mitochondria] → glyceraldehyde [mitochondria] + H+ [mitochondria] + NADPH [mitochondria]. (No2), encoded by AKR1A1.
- 9.812e-07 prot_P11766 [extracellular] + pmet_HMR_0458 [mitochondria] → glyceraldehyde [mitochondria] + H+ [mitochondria] + NADPH [mitochondria]. (No3), encoded by ADH5.
- lauroyl-CoA + sn-glycerol-3-phosphate → pmet_HMR_0486 in the cytosol. (arm), encoded by GPAM or GPAT3 or GPAT4.
- pmet_HMR_0486 [cytosol] + 0.0030259 prot_Q9HCL2 [extracellular] → 1-acylglycerol-3P-laur [cytosol] + CoA [cytosol]. (No1), encoded by GPAM.
- pmet_HMR_0486 [cytosol] + 0.0030259 prot_Q53EU6 [extracellular] → 1-acylglycerol-3P-laur [cytosol] + CoA [cytosol]. (No2), encoded by GPAT3.
- pmet_HMR_0486 [cytosol] + 0.0030259 prot_Q86UL3 [extracellular] → 1-acylglycerol-3P-laur [cytosol] + CoA [cytosol]. (No3), encoded by GPAT4.
- sn-glycerol-3-phosphate + tridecanoyl-CoA → pmet_HMR_0487 in the cytosol. (arm), encoded by GPAM or GPAT3 or GPAT4.
- 0.0030259 prot_Q9HCL2 [extracellular] + pmet_HMR_0487 [cytosol] → 1-acylglycerol-3P-tridec [cytosol] + CoA [cytosol]. (No1), encoded by GPAM.
- 0.0030259 prot_Q53EU6 [extracellular] + pmet_HMR_0487 [cytosol] → 1-acylglycerol-3P-tridec [cytosol] + CoA [cytosol]. (No2), encoded by GPAT3.
- 0.0030259 prot_Q86UL3 [extracellular] + pmet_HMR_0487 [cytosol] → 1-acylglycerol-3P-tridec [cytosol] + CoA [cytosol]. (No3), encoded by GPAT4.
- myristoyl-CoA + sn-glycerol-3-phosphate → pmet_HMR_0488 in the cytosol. (arm), encoded by GPAM or GPAT3 or GPAT4.
- 0.0030259 prot_Q9HCL2 [extracellular] + pmet_HMR_0488 [cytosol] → 1-acylglycerol-3P-myrist [cytosol] + CoA [cytosol]. (No1), encoded by GPAM.
- 0.0030259 prot_Q53EU6 [extracellular] + pmet_HMR_0488 [cytosol] → 1-acylglycerol-3P-myrist [cytosol] + CoA [cytosol]. (No2), encoded by GPAT3.
- 0.0030259 prot_Q86UL3 [extracellular] + pmet_HMR_0488 [cytosol] → 1-acylglycerol-3P-myrist [cytosol] + CoA [cytosol]. (No3), encoded by GPAT4.
- (9E)-tetradecenoyl-CoA + sn-glycerol-3-phosphate → pmet_HMR_0489 in the cytosol. (arm), encoded by GPAM or GPAT3 or GPAT4.
- 0.0030259 prot_Q9HCL2 [extracellular] + pmet_HMR_0489 [cytosol] → 1-acylglycerol-3P-9-tetrade [cytosol] + CoA [cytosol]. (No1), encoded by GPAM.
- 0.0030259 prot_Q53EU6 [extracellular] + pmet_HMR_0489 [cytosol] → 1-acylglycerol-3P-9-tetrade [cytosol] + CoA [cytosol]. (No2), encoded by GPAT3.
- 0.0030259 prot_Q86UL3 [extracellular] + pmet_HMR_0489 [cytosol] → 1-acylglycerol-3P-9-tetrade [cytosol] + CoA [cytosol]. (No3), encoded by GPAT4.
- (7Z)-tetradecenoyl-CoA + sn-glycerol-3-phosphate → pmet_HMR_0490 in the cytosol. (arm), encoded by GPAM or GPAT3 or GPAT4.
- 0.0030259 prot_Q9HCL2 [extracellular] + pmet_HMR_0490 [cytosol] → 1-acylglycerol-3P-7-tetrade [cytosol] + CoA [cytosol]. (No1), encoded by GPAM.
- 0.0030259 prot_Q53EU6 [extracellular] + pmet_HMR_0490 [cytosol] → 1-acylglycerol-3P-7-tetrade [cytosol] + CoA [cytosol]. (No2), encoded by GPAT3.
- 0.0030259 prot_Q86UL3 [extracellular] + pmet_HMR_0490 [cytosol] → 1-acylglycerol-3P-7-tetrade [cytosol] + CoA [cytosol]. (No3), encoded by GPAT4.
- 5-tetradecenoyl-CoA + sn-glycerol-3-phosphate → pmet_HMR_0491 in the cytosol. (arm), encoded by GPAM or GPAT3 or GPAT4.
- 0.0030259 prot_Q9HCL2 [extracellular] + pmet_HMR_0491 [cytosol] → 1-acylglycerol-3P-5-tetrade [cytosol] + CoA [cytosol]. (No1), encoded by GPAM.
- 0.0030259 prot_Q53EU6 [extracellular] + pmet_HMR_0491 [cytosol] → 1-acylglycerol-3P-5-tetrade [cytosol] + CoA [cytosol]. (No2), encoded by GPAT3.
- 0.0030259 prot_Q86UL3 [extracellular] + pmet_HMR_0491 [cytosol] → 1-acylglycerol-3P-5-tetrade [cytosol] + CoA [cytosol]. (No3), encoded by GPAT4.
- pentadecanoyl-CoA + sn-glycerol-3-phosphate → pmet_HMR_0492 in the cytosol. (arm), encoded by GPAM or GPAT3 or GPAT4.
- 0.0030259 prot_Q9HCL2 [extracellular] + pmet_HMR_0492 [cytosol] → 1-acylglycerol-3P-pentade [cytosol] + CoA [cytosol]. (No1), encoded by GPAM.
- 0.0030259 prot_Q53EU6 [extracellular] + pmet_HMR_0492 [cytosol] → 1-acylglycerol-3P-pentade [cytosol] + CoA [cytosol]. (No2), encoded by GPAT3.
- 0.0030259 prot_Q86UL3 [extracellular] + pmet_HMR_0492 [cytosol] → 1-acylglycerol-3P-pentade [cytosol] + CoA [cytosol]. (No3), encoded by GPAT4.
- palmitoyl-CoA + sn-glycerol-3-phosphate → pmet_HMR_0493 in the cytosol. (arm), encoded by GPAM or GPAT3 or GPAT4.
- 0.0030259 prot_Q9HCL2 [extracellular] + pmet_HMR_0493 [cytosol] → 1-acylglycerol-3P-palm [cytosol] + CoA [cytosol]. (No1), encoded by GPAM.
- 0.0030259 prot_Q53EU6 [extracellular] + pmet_HMR_0493 [cytosol] → 1-acylglycerol-3P-palm [cytosol] + CoA [cytosol]. (No2), encoded by GPAT3.
- 0.0030259 prot_Q86UL3 [extracellular] + pmet_HMR_0493 [cytosol] → 1-acylglycerol-3P-palm [cytosol] + CoA [cytosol]. (No3), encoded by GPAT4.
- palmitoleoyl-CoA + sn-glycerol-3-phosphate → pmet_HMR_0494 in the cytosol. (arm), encoded by GPAM or GPAT3 or GPAT4.
- 0.0030259 prot_Q9HCL2 [extracellular] + pmet_HMR_0494 [cytosol] → 1-acylglycerol-3P-palmn [cytosol] + CoA [cytosol]. (No1), encoded by GPAM.
- 0.0030259 prot_Q53EU6 [extracellular] + pmet_HMR_0494 [cytosol] → 1-acylglycerol-3P-palmn [cytosol] + CoA [cytosol]. (No2), encoded by GPAT3.
- 0.0030259 prot_Q86UL3 [extracellular] + pmet_HMR_0494 [cytosol] → 1-acylglycerol-3P-palmn [cytosol] + CoA [cytosol]. (No3), encoded by GPAT4.
- 7-hexadecenoyl-CoA + sn-glycerol-3-phosphate → pmet_HMR_0495 in the cytosol. (arm), encoded by GPAM or GPAT3 or GPAT4.
- 0.0030259 prot_Q9HCL2 [extracellular] + pmet_HMR_0495 [cytosol] → 1-acylglycerol-3P-7-hexade [cytosol] + CoA [cytosol]. (No1), encoded by GPAM.
- 0.0030259 prot_Q53EU6 [extracellular] + pmet_HMR_0495 [cytosol] → 1-acylglycerol-3P-7-hexade [cytosol] + CoA [cytosol]. (No2), encoded by GPAT3.
- 0.0030259 prot_Q86UL3 [extracellular] + pmet_HMR_0495 [cytosol] → 1-acylglycerol-3P-7-hexade [cytosol] + CoA [cytosol]. (No3), encoded by GPAT4.
- heptadecanoyl-CoA + sn-glycerol-3-phosphate → pmet_HMR_0496 in the cytosol. (arm), encoded by GPAM or GPAT3 or GPAT4.
- 0.0030259 prot_Q9HCL2 [extracellular] + pmet_HMR_0496 [cytosol] → 1-acylglycerol-3P-heptade [cytosol] + CoA [cytosol]. (No1), encoded by GPAM.
- 0.0030259 prot_Q53EU6 [extracellular] + pmet_HMR_0496 [cytosol] → 1-acylglycerol-3P-heptade [cytosol] + CoA [cytosol]. (No2), encoded by GPAT3.
- 0.0030259 prot_Q86UL3 [extracellular] + pmet_HMR_0496 [cytosol] → 1-acylglycerol-3P-heptade [cytosol] + CoA [cytosol]. (No3), encoded by GPAT4.
- (10Z)-heptadecenoyl-CoA + sn-glycerol-3-phosphate → pmet_HMR_0497 in the cytosol. (arm), encoded by GPAM or GPAT3 or GPAT4.
- 0.0030259 prot_Q9HCL2 [extracellular] + pmet_HMR_0497 [cytosol] → 1-acylglycerol-3P-10-heptade [cytosol] + CoA [cytosol]. (No1), encoded by GPAM.
- 0.0030259 prot_Q53EU6 [extracellular] + pmet_HMR_0497 [cytosol] → 1-acylglycerol-3P-10-heptade [cytosol] + CoA [cytosol]. (No2), encoded by GPAT3.
- 0.0030259 prot_Q86UL3 [extracellular] + pmet_HMR_0497 [cytosol] → 1-acylglycerol-3P-10-heptade [cytosol] + CoA [cytosol]. (No3), encoded by GPAT4.
- 9-heptadecenoyl-CoA + sn-glycerol-3-phosphate → pmet_HMR_0498 in the cytosol. (arm), encoded by GPAM or GPAT3 or GPAT4.
- 0.0030259 prot_Q9HCL2 [extracellular] + pmet_HMR_0498 [cytosol] → 1-acylglycerol-3P-9-heptade [cytosol] + CoA [cytosol]. (No1), encoded by GPAM.
- 0.0030259 prot_Q53EU6 [extracellular] + pmet_HMR_0498 [cytosol] → 1-acylglycerol-3P-9-heptade [cytosol] + CoA [cytosol]. (No2), encoded by GPAT3.
- 0.0030259 prot_Q86UL3 [extracellular] + pmet_HMR_0498 [cytosol] → 1-acylglycerol-3P-9-heptade [cytosol] + CoA [cytosol]. (No3), encoded by GPAT4.
- sn-glycerol-3-phosphate + stearoyl-CoA → pmet_HMR_0499 in the cytosol. (arm), encoded by GPAM or GPAT3 or GPAT4.
- 0.0030259 prot_Q9HCL2 [extracellular] + pmet_HMR_0499 [cytosol] → 1-acylglycerol-3P-stea [cytosol] + CoA [cytosol]. (No1), encoded by GPAM.
- 0.0030259 prot_Q53EU6 [extracellular] + pmet_HMR_0499 [cytosol] → 1-acylglycerol-3P-stea [cytosol] + CoA [cytosol]. (No2), encoded by GPAT3.
- 0.0030259 prot_Q86UL3 [extracellular] + pmet_HMR_0499 [cytosol] → 1-acylglycerol-3P-stea [cytosol] + CoA [cytosol]. (No3), encoded by GPAT4.
- (13Z)-octadecenoyl-CoA + sn-glycerol-3-phosphate → pmet_HMR_0500 in the cytosol. (arm), encoded by GPAM or GPAT3 or GPAT4.
- 0.0030259 prot_Q9HCL2 [extracellular] + pmet_HMR_0500 [cytosol] → 1-acylglycerol-3P-13-octade [cytosol] + CoA [cytosol]. (No1), encoded by GPAM.
- 0.0030259 prot_Q53EU6 [extracellular] + pmet_HMR_0500 [cytosol] → 1-acylglycerol-3P-13-octade [cytosol] + CoA [cytosol]. (No2), encoded by GPAT3.
- 0.0030259 prot_Q86UL3 [extracellular] + pmet_HMR_0500 [cytosol] → 1-acylglycerol-3P-13-octade [cytosol] + CoA [cytosol]. (No3), encoded by GPAT4.
- cis-vaccenoyl-CoA + sn-glycerol-3-phosphate → pmet_HMR_0501 in the cytosol. (arm), encoded by GPAM or GPAT3 or GPAT4.
- 0.0030259 prot_Q9HCL2 [extracellular] + pmet_HMR_0501 [cytosol] → 1-acylglycerol-3P-cis-vac [cytosol] + CoA [cytosol]. (No1), encoded by GPAM.
- 0.0030259 prot_Q53EU6 [extracellular] + pmet_HMR_0501 [cytosol] → 1-acylglycerol-3P-cis-vac [cytosol] + CoA [cytosol]. (No2), encoded by GPAT3.
- 0.0030259 prot_Q86UL3 [extracellular] + pmet_HMR_0501 [cytosol] → 1-acylglycerol-3P-cis-vac [cytosol] + CoA [cytosol]. (No3), encoded by GPAT4.
- oleoyl-CoA + sn-glycerol-3-phosphate → pmet_HMR_0502 in the cytosol. (arm), encoded by GPAM or GPAT3 or GPAT4.
- 0.0030259 prot_Q9HCL2 [extracellular] + pmet_HMR_0502 [cytosol] → 1-acylglycerol-3P-ol [cytosol] + CoA [cytosol]. (No1), encoded by GPAM.
- 0.0030259 prot_Q53EU6 [extracellular] + pmet_HMR_0502 [cytosol] → 1-acylglycerol-3P-ol [cytosol] + CoA [cytosol]. (No2), encoded by GPAT3.
- 0.0030259 prot_Q86UL3 [extracellular] + pmet_HMR_0502 [cytosol] → 1-acylglycerol-3P-ol [cytosol] + CoA [cytosol]. (No3), encoded by GPAT4.
- (9E)-octadecenoyl-CoA + sn-glycerol-3-phosphate → pmet_HMR_0503 in the cytosol. (arm), encoded by GPAM or GPAT3 or GPAT4.
- 0.0030259 prot_Q9HCL2 [extracellular] + pmet_HMR_0503 [cytosol] → 1-acylglycerol-3P-9-octade [cytosol] + CoA [cytosol]. (No1), encoded by GPAM.
- 0.0030259 prot_Q53EU6 [extracellular] + pmet_HMR_0503 [cytosol] → 1-acylglycerol-3P-9-octade [cytosol] + CoA [cytosol]. (No2), encoded by GPAT3.
- 0.0030259 prot_Q86UL3 [extracellular] + pmet_HMR_0503 [cytosol] → 1-acylglycerol-3P-9-octade [cytosol] + CoA [cytosol]. (No3), encoded by GPAT4.
- (7Z)-octadecenoyl-CoA + sn-glycerol-3-phosphate → pmet_HMR_0504 in the cytosol. (arm), encoded by GPAM or GPAT3 or GPAT4.
- 0.0030259 prot_Q9HCL2 [extracellular] + pmet_HMR_0504 [cytosol] → 1-acylglycerol-3P-7-octade [cytosol] + CoA [cytosol]. (No1), encoded by GPAM.
- 0.0030259 prot_Q53EU6 [extracellular] + pmet_HMR_0504 [cytosol] → 1-acylglycerol-3P-7-octade [cytosol] + CoA [cytosol]. (No2), encoded by GPAT3.
- 0.0030259 prot_Q86UL3 [extracellular] + pmet_HMR_0504 [cytosol] → 1-acylglycerol-3P-7-octade [cytosol] + CoA [cytosol]. (No3), encoded by GPAT4.
- (6Z,9Z)-octadecadienoyl-CoA + sn-glycerol-3-phosphate → pmet_HMR_0505 in the cytosol. (arm), encoded by GPAM or GPAT3 or GPAT4.
- 0.0030259 prot_Q9HCL2 [extracellular] + pmet_HMR_0505 [cytosol] → 1-acylglycerol-3P-6,9-octa [cytosol] + CoA [cytosol]. (No1), encoded by GPAM.
- 0.0030259 prot_Q53EU6 [extracellular] + pmet_HMR_0505 [cytosol] → 1-acylglycerol-3P-6,9-octa [cytosol] + CoA [cytosol]. (No2), encoded by GPAT3.
- 0.0030259 prot_Q86UL3 [extracellular] + pmet_HMR_0505 [cytosol] → 1-acylglycerol-3P-6,9-octa [cytosol] + CoA [cytosol]. (No3), encoded by GPAT4.
- nonadecanoyl-CoA + sn-glycerol-3-phosphate → pmet_HMR_0506 in the cytosol. (arm), encoded by GPAM or GPAT3 or GPAT4.
- 0.0030259 prot_Q9HCL2 [extracellular] + pmet_HMR_0506 [cytosol] → 1-acylglycerol-3P-nanode [cytosol] + CoA [cytosol]. (No1), encoded by GPAM.
- 0.0030259 prot_Q53EU6 [extracellular] + pmet_HMR_0506 [cytosol] → 1-acylglycerol-3P-nanode [cytosol] + CoA [cytosol]. (No2), encoded by GPAT3.
- 0.0030259 prot_Q86UL3 [extracellular] + pmet_HMR_0506 [cytosol] → 1-acylglycerol-3P-nanode [cytosol] + CoA [cytosol]. (No3), encoded by GPAT4.
- eicosanoyl-CoA + sn-glycerol-3-phosphate → pmet_HMR_0507 in the cytosol. (arm), encoded by GPAM or GPAT3 or GPAT4.
- 0.0030259 prot_Q9HCL2 [extracellular] + pmet_HMR_0507 [cytosol] → 1-acylglycerol-3P-eico [cytosol] + CoA [cytosol]. (No1), encoded by GPAM.
- 0.0030259 prot_Q53EU6 [extracellular] + pmet_HMR_0507 [cytosol] → 1-acylglycerol-3P-eico [cytosol] + CoA [cytosol]. (No2), encoded by GPAT3.
- 0.0030259 prot_Q86UL3 [extracellular] + pmet_HMR_0507 [cytosol] → 1-acylglycerol-3P-eico [cytosol] + CoA [cytosol]. (No3), encoded by GPAT4.
- (13Z)-eicosenoyl-CoA + sn-glycerol-3-phosphate → pmet_HMR_0508 in the cytosol. (arm), encoded by GPAM or GPAT3 or GPAT4.
- 0.0030259 prot_Q9HCL2 [extracellular] + pmet_HMR_0508 [cytosol] → 1-acylglycerol-3P-13-eicose [cytosol] + CoA [cytosol]. (No1), encoded by GPAM.
- 0.0030259 prot_Q53EU6 [extracellular] + pmet_HMR_0508 [cytosol] → 1-acylglycerol-3P-13-eicose [cytosol] + CoA [cytosol]. (No2), encoded by GPAT3.
- 0.0030259 prot_Q86UL3 [extracellular] + pmet_HMR_0508 [cytosol] → 1-acylglycerol-3P-13-eicose [cytosol] + CoA [cytosol]. (No3), encoded by GPAT4.
- (11Z)-eicosenoyl-CoA + sn-glycerol-3-phosphate → pmet_HMR_0509 in the cytosol. (arm), encoded by GPAM or GPAT3 or GPAT4.
- 0.0030259 prot_Q9HCL2 [extracellular] + pmet_HMR_0509 [cytosol] → 1-acylglycerol-3P-11-eico [cytosol] + CoA [cytosol]. (No1), encoded by GPAM.
- 0.0030259 prot_Q53EU6 [extracellular] + pmet_HMR_0509 [cytosol] → 1-acylglycerol-3P-11-eico [cytosol] + CoA [cytosol]. (No2), encoded by GPAT3.
- 0.0030259 prot_Q86UL3 [extracellular] + pmet_HMR_0509 [cytosol] → 1-acylglycerol-3P-11-eico [cytosol] + CoA [cytosol]. (No3), encoded by GPAT4.
- 9-eicosenoyl-CoA + sn-glycerol-3-phosphate → pmet_HMR_0510 in the cytosol. (arm), encoded by GPAM or GPAT3 or GPAT4.
- 0.0030259 prot_Q9HCL2 [extracellular] + pmet_HMR_0510 [cytosol] → 1-acylglycerol-3P-9-eicose [cytosol] + CoA [cytosol]. (No1), encoded by GPAM.
- 0.0030259 prot_Q53EU6 [extracellular] + pmet_HMR_0510 [cytosol] → 1-acylglycerol-3P-9-eicose [cytosol] + CoA [cytosol]. (No2), encoded by GPAT3.
- 0.0030259 prot_Q86UL3 [extracellular] + pmet_HMR_0510 [cytosol] → 1-acylglycerol-3P-9-eicose [cytosol] + CoA [cytosol]. (No3), encoded by GPAT4.
- (8Z,11Z)-eicosadienoyl-CoA + sn-glycerol-3-phosphate → pmet_HMR_0511 in the cytosol. (arm), encoded by GPAM or GPAT3 or GPAT4.
- 0.0030259 prot_Q9HCL2 [extracellular] + pmet_HMR_0511 [cytosol] → 1-acylglycerol-3P-8,11-eico [cytosol] + CoA [cytosol]. (No1), encoded by GPAM.
- 0.0030259 prot_Q53EU6 [extracellular] + pmet_HMR_0511 [cytosol] → 1-acylglycerol-3P-8,11-eico [cytosol] + CoA [cytosol]. (No2), encoded by GPAT3.
- 0.0030259 prot_Q86UL3 [extracellular] + pmet_HMR_0511 [cytosol] → 1-acylglycerol-3P-8,11-eico [cytosol] + CoA [cytosol]. (No3), encoded by GPAT4.
- (5Z,8Z,11Z)-eicosatrienoyl-CoA + sn-glycerol-3-phosphate → pmet_HMR_0512 in the cytosol. (arm), encoded by GPAM or GPAT3 or GPAT4.
- 0.0030259 prot_Q9HCL2 [extracellular] + pmet_HMR_0512 [cytosol] → 1-acylglycerol-3P-5,8,11-eico [cytosol] + CoA [cytosol]. (No1), encoded by GPAM.
- 0.0030259 prot_Q53EU6 [extracellular] + pmet_HMR_0512 [cytosol] → 1-acylglycerol-3P-5,8,11-eico [cytosol] + CoA [cytosol]. (No2), encoded by GPAT3.
- 0.0030259 prot_Q86UL3 [extracellular] + pmet_HMR_0512 [cytosol] → 1-acylglycerol-3P-5,8,11-eico [cytosol] + CoA [cytosol]. (No3), encoded by GPAT4.
- heneicosanoyl-CoA + sn-glycerol-3-phosphate → pmet_HMR_0513 in the cytosol. (arm), encoded by GPAM or GPAT3 or GPAT4.
- 0.0030259 prot_Q9HCL2 [extracellular] + pmet_HMR_0513 [cytosol] → 1-acylglycerol-3P-heneico [cytosol] + CoA [cytosol]. (No1), encoded by GPAM.
- 0.0030259 prot_Q53EU6 [extracellular] + pmet_HMR_0513 [cytosol] → 1-acylglycerol-3P-heneico [cytosol] + CoA [cytosol]. (No2), encoded by GPAT3.
- 0.0030259 prot_Q86UL3 [extracellular] + pmet_HMR_0513 [cytosol] → 1-acylglycerol-3P-heneico [cytosol] + CoA [cytosol]. (No3), encoded by GPAT4.
- docosanoyl-CoA + sn-glycerol-3-phosphate → pmet_HMR_0514 in the cytosol. (arm), encoded by GPAM or GPAT3 or GPAT4.
- 0.0030259 prot_Q9HCL2 [extracellular] + pmet_HMR_0514 [cytosol] → 1-acylglycerol-3P-docosa [cytosol] + CoA [cytosol]. (No1), encoded by GPAM.
- 0.0030259 prot_Q53EU6 [extracellular] + pmet_HMR_0514 [cytosol] → 1-acylglycerol-3P-docosa [cytosol] + CoA [cytosol]. (No2), encoded by GPAT3.
- 0.0030259 prot_Q86UL3 [extracellular] + pmet_HMR_0514 [cytosol] → 1-acylglycerol-3P-docosa [cytosol] + CoA [cytosol]. (No3), encoded by GPAT4.
- (13Z)-docosenoyl-CoA + sn-glycerol-3-phosphate → pmet_HMR_0515 in the cytosol. (arm), encoded by GPAM or GPAT3 or GPAT4.
- 0.0030259 prot_Q9HCL2 [extracellular] + pmet_HMR_0515 [cytosol] → 1-acylglycerol-3P-13-docose [cytosol] + CoA [cytosol]. (No1), encoded by GPAM.
- 0.0030259 prot_Q53EU6 [extracellular] + pmet_HMR_0515 [cytosol] → 1-acylglycerol-3P-13-docose [cytosol] + CoA [cytosol]. (No2), encoded by GPAT3.
- 0.0030259 prot_Q86UL3 [extracellular] + pmet_HMR_0515 [cytosol] → 1-acylglycerol-3P-13-docose [cytosol] + CoA [cytosol]. (No3), encoded by GPAT4.
- (11Z)-docosenoyl-CoA + sn-glycerol-3-phosphate → pmet_HMR_0516 in the cytosol. (arm), encoded by GPAM or GPAT3 or GPAT4.
- 0.0030259 prot_Q9HCL2 [extracellular] + pmet_HMR_0516 [cytosol] → 1-acylglycerol-3P-11-docose [cytosol] + CoA [cytosol]. (No1), encoded by GPAM.
- 0.0030259 prot_Q53EU6 [extracellular] + pmet_HMR_0516 [cytosol] → 1-acylglycerol-3P-11-docose [cytosol] + CoA [cytosol]. (No2), encoded by GPAT3.
- 0.0030259 prot_Q86UL3 [extracellular] + pmet_HMR_0516 [cytosol] → 1-acylglycerol-3P-11-docose [cytosol] + CoA [cytosol]. (No3), encoded by GPAT4.
- sn-glycerol-3-phosphate + tricosanoyl-CoA → pmet_HMR_0517 in the cytosol. (arm), encoded by GPAM or GPAT3 or GPAT4.
- 0.0030259 prot_Q9HCL2 [extracellular] + pmet_HMR_0517 [cytosol] → 1-acylglycerol-3P-trico [cytosol] + CoA [cytosol]. (No1), encoded by GPAM.
- 0.0030259 prot_Q53EU6 [extracellular] + pmet_HMR_0517 [cytosol] → 1-acylglycerol-3P-trico [cytosol] + CoA [cytosol]. (No2), encoded by GPAT3.
- 0.0030259 prot_Q86UL3 [extracellular] + pmet_HMR_0517 [cytosol] → 1-acylglycerol-3P-trico [cytosol] + CoA [cytosol]. (No3), encoded by GPAT4.
- sn-glycerol-3-phosphate + tetracosanoyl-CoA → pmet_HMR_0518 in the cytosol. (arm), encoded by GPAM or GPAT3 or GPAT4.
- 0.0030259 prot_Q9HCL2 [extracellular] + pmet_HMR_0518 [cytosol] → 1-acylglycerol-3P-tetraco [cytosol] + CoA [cytosol]. (No1), encoded by GPAM.
- 0.0030259 prot_Q53EU6 [extracellular] + pmet_HMR_0518 [cytosol] → 1-acylglycerol-3P-tetraco [cytosol] + CoA [cytosol]. (No2), encoded by GPAT3.
- 0.0030259 prot_Q86UL3 [extracellular] + pmet_HMR_0518 [cytosol] → 1-acylglycerol-3P-tetraco [cytosol] + CoA [cytosol]. (No3), encoded by GPAT4.
- (15Z)-tetracosenoyl-CoA + sn-glycerol-3-phosphate → pmet_HMR_0519 in the cytosol. (arm), encoded by GPAM or GPAT3 or GPAT4.
- 0.0030259 prot_Q9HCL2 [extracellular] + pmet_HMR_0519 [cytosol] → 1-acylglycerol-3P-15-tetra [cytosol] + CoA [cytosol]. (No1), encoded by GPAM.
- 0.0030259 prot_Q53EU6 [extracellular] + pmet_HMR_0519 [cytosol] → 1-acylglycerol-3P-15-tetra [cytosol] + CoA [cytosol]. (No2), encoded by GPAT3.
- 0.0030259 prot_Q86UL3 [extracellular] + pmet_HMR_0519 [cytosol] → 1-acylglycerol-3P-15-tetra [cytosol] + CoA [cytosol]. (No3), encoded by GPAT4.
- hexacosanoyl-CoA + sn-glycerol-3-phosphate → pmet_HMR_0520 in the cytosol. (arm), encoded by GPAM or GPAT3 or GPAT4.
- 0.0030259 prot_Q9HCL2 [extracellular] + pmet_HMR_0520 [cytosol] → 1-acylglycerol-3P-hexacosa [cytosol] + CoA [cytosol]. (No1), encoded by GPAM.
- 0.0030259 prot_Q53EU6 [extracellular] + pmet_HMR_0520 [cytosol] → 1-acylglycerol-3P-hexacosa [cytosol] + CoA [cytosol]. (No2), encoded by GPAT3.